Starch and sucrose metabolism in Acidithiobacillus caldus (strain SM-1)
Subsystem of Path2Models BMID000000141168, a genome-scale metabolic model of Acidithiobacillus caldus (strain SM-1). It holds 19 reactions and 29 genes.
The model assigns no subsystems; reactions are grouped by the KEGG pathway of their KEGG reaction, so a group may be only a fragment of its pathway. Arrows are two-way because the pipeline did not curate directions.

reaction | equation | compartment | EC | gene rule | PMID
MNXR57864_i: UDP-glucose:D-fructose 2-alpha-D-glucosyltransferase | H(+) + sucrose + UDP <-> beta-D-fructofuranose + UDP-D-glucose(2-) | intracellular | 2.4.1.13 | ATC_RS08580 | -
MNXR35952_i: ATP:D-fructose 6-phosphotransferase | H(+) + ADP + beta-D-fructofuranose 6-phosphate(2-) <-> beta-D-fructofuranose + ATP | intracellular | 2.7.1.1, 2.7.1.4 | ATC_RS08590 or MetaCyc_GJBS_1754_MONOMER | -
MNXR11052_i: sucrose alpha-glucohydrolase | sucrose + H2O <-> beta-D-fructofuranose + alpha-D-glucose | intracellular | 3.2.1.20, 3.2.1.21, 3.2.1.22, 3.2.1.26, 3.2.1.48 | MetaCyc_GJBS_3210_MONOMER | -
MNXR14890_i: ATP:alpha-D-glucose 6-phosphotransferase | H(+) + alpha-D-glucose 6-phosphate(2-) + ADP <-> ATP + alpha-D-glucose | intracellular | 2.7.1.1, 2.7.1.2 | ATC_RS02595 | -
MNXR14893_i: 1,4-alpha-D-Glucan glucohydrolase | starch + H2O <-> starch + alpha-D-glucose | intracellular | 3.2.1.10, 3.2.1.3 | ATC_RS05245 or ATC_RS07200 | -
MNXR59322_i: 1,4-alpha-D-Glucan:1,4-alpha-D-glucan 6-alpha-D-(1,4-alpha-D-glucano)-transferase | linear maltodextrin <-> starch | intracellular | 2.4.1.18 | glgB | -
MNXR59323_i: 1,4-alpha-D-Glucan:orthophosphate alpha-D-glucosyltransferase | linear maltodextrin + alpha-D-glucose 1-phosphate(2-) <-> starch + phosphate | intracellular | 2.4.1.1 | glgP or ATC_RS13335 | -
MNXR61295_i: R09995 | alpha,alpha-trehalose <-> starch | intracellular | - | glgX | -
MNXR14892_i: alpha-D-Glucose 6-phosphate phosphohydrolase | H2O + alpha-D-glucose 6-phosphate(2-) <-> phosphate + alpha-D-glucose | intracellular | 3.1.3.9 | ATC_RS02595 | -
MNXR37123_i: UTP:alpha-D-glucose-1-phosphate uridylyltransferase | H(+) + diphosphate(3-) + UDP-D-glucose(2-) <-> H(+) + UTP (3-) + alpha-D-glucose 1-phosphate(2-) | intracellular | 2.7.7.9 | galU or MetaCyc_GJBS_394_MONOMER | -
MNXR34277_i: alpha-D-Glucose 1-phosphate 1,6-phosphomutase | alpha-D-glucose 6-phosphate(2-) <-> alpha-D-glucose 1-phosphate(2-) | intracellular | 5.4.2.10, 5.4.2.2, 5.4.2.5, 5.4.2.6, 5.4.2.8 | ATC_RS02780 or MetaCyc_GJBS_571_MONOMER | -
MNXR33815_i: ATP:alpha-D-glucose-1-phosphate adenylyltransferase | H(+) + ATP + alpha-D-glucose 1-phosphate(2-) <-> diphosphate(3-) + ADP-D-glucose | intracellular | 2.7.7.27 | glgC or MetaCyc_GJBS_530_MONOMER | -
MNXR59368_i: ADP-glucose:1,4-alpha-D-glucan 4-alpha-D-glucosyltransferase | linear maltodextrin + ADP <-> ADP-D-glucose + linear maltodextrin | intracellular | 2.4.1.21 | glgA | -
MNXR24865_i: UDP-glucose:NAD+ 6-oxidoreductase | H2O + UDP-D-glucose(2-) + 2 NAD(+) <-> 3 H(+) + 2 NADH(2-) + UDP-alpha-D-glucuronate(3-) | intracellular | 1.1.1.22 | ATC_RS11475 or MetaCyc_GJBS_790_MONOMER or MetaCyc_GJBS_792_MONOMER or MetaCyc_GJBS_2330_MONOMER | -
MNXR5459_i: UDP-glucuronate 4-epimerase | UDP-alpha-D-galacturonate <-> UDP-alpha-D-glucuronate(3-) | intracellular | 5.1.3.6 | ATC_RS08185 | -
MNXR59419_i: UDP-glucose:glycogen 4-alpha-D-glucosyltransferase | UDP + Cellulose <-> UDP-D-glucose(2-) + Cellulose | intracellular | 2.4.1.12 | bcsA | -
MNXR35779_i: 1,4-(1,3;1,4)-beta-D-Glucan 4-glucanohydrolase | H2O + Cellulose <-> cellobiose + Cellulose | intracellular | 3.2.1.4, 3.2.1.91 | bcsZ | -
MNXR56359_i: UDP-glucose:D-fructose-6-phosphate 2-alpha-D-glucosyltransferase | H(+) + sucrose 6(F)-phosphate(2-) + UDP <-> UDP-D-glucose(2-) + beta-D-fructofuranose 6-phosphate(2-) | intracellular | 2.4.1.14 | ATC_RS08585 or MetaCyc_GJBS_1753_MONOMER | -
MNXR35757_i: alpha-D-Glucose 6-phosphate ketol-isomerase | beta-D-fructofuranose 6-phosphate(2-) <-> alpha-D-glucose 6-phosphate(2-) | intracellular | 5.3.1.9 | pgi or MetaCyc_GJBS_453_MONOMER | -

Genes: pgi, MetaCyc_GJBS_453_MONOMER, ATC_RS02780, MetaCyc_GJBS_571_MONOMER, ATC_RS02595, galU, MetaCyc_GJBS_394_MONOMER, ATC_RS11475, MetaCyc_GJBS_790_MONOMER, MetaCyc_GJBS_792_MONOMER, MetaCyc_GJBS_2330_MONOMER, ATC_RS08590, MetaCyc_GJBS_1754_MONOMER, bcsZ, ATC_RS08580, bcsA, ATC_RS08585, MetaCyc_GJBS_1753_MONOMER, ATC_RS08185, glgC, MetaCyc_GJBS_530_MONOMER, glgB, ATC_RS05245, ATC_RS07200, glgP, ATC_RS13335, glgA, glgX, MetaCyc_GJBS_3210_MONOMER